JB_bin_30_pep (JianfengLiu1/Biohydrogen_GEMs_iMeta): Pentose phosphate pathway
Organism: an organism or community that the file does not name
12 reactions and 11 genes.
The model file names no subsystems; reactions are grouped by the subsystem or pathway that their identifiers have in BiGG, VMH, KEGG or MetaCyc, so a group may be only a fragment of its pathway.

1. 2-dehydro-3-deoxy-phosphogluconate aldolase, EC 4.1.2.14, 4.1.2.55
   2-Dehydro-3-deoxy-D-gluconate 6-phosphate => Glyceraldehyde 3-phosphate + Pyruvate  (cytosol)
   Genes: JB_bin_30_GM001535

2. Transketolase, EC 2.2.1.1
   Alpha-D-Ribose 5-phosphate + D-Xylulose 5-phosphate <=> Glyceraldehyde 3-phosphate + Sedoheptulose 7-phosphate  (cytosol)

3. Phosphofructokinase (s7p), EC 2.7.1.11
   ATP + Sedoheptulose 7-phosphate => ADP + H+ + Sedoheptulose 1,7-bisphosphate  (cytosol)
   Genes: JB_bin_30_GM000427 or JB_bin_30_GM001061

4. Sedoheptulose 1,7-bisphosphate D-glyceraldehyde-3-phosphate-lyase, EC 4.1.2.13
   Sedoheptulose 1,7-bisphosphate <=> Dihydroxyacetone phosphate + D-Erythrose 4-phosphate  (cytosol)
   Genes: JB_bin_30_GM000040

5. Sedoheptulose-bisphosphatase, EC 3.1.3.11, 3.1.3.37
   H2O + Sedoheptulose 1,7-bisphosphate => Phosphate + Sedoheptulose 7-phosphate  (cytosol)

6. Glucose 6-phosphate dehydrogenase, EC 1.1.1.363, 1.1.1.49
   D-Glucose 6-phosphate + NADP+ <=> 6-phospho-D-glucono-1,5-lactone + H+ + NADPH  (cytosol)
   Genes: JB_bin_30_GM000636

7. 6-phosphogluconolactonase, EC 3.1.1.31
   6-phospho-D-glucono-1,5-lactone + H2O => 6-Phospho-D-gluconate + H+  (cytosol)
   Genes: JB_bin_30_GM000637 or JB_bin_30_GM000789

8. Phosphogluconate dehydrogenase, EC 1.1.1.351, 1.1.1.44
   6-Phospho-D-gluconate + NADP+ => CO2 + NADPH + D-Ribulose 5-phosphate  (cytosol)
   Genes: JB_bin_30_GM001531

9. Ribulose 5-phosphate 3-epimerase, EC 5.1.3.1
   D-Ribulose 5-phosphate <=> D-Xylulose 5-phosphate  (cytosol)
   Genes: JB_bin_30_GM000250

10. Ribose-5-phosphate isomerase, EC 5.3.1.6
   Alpha-D-Ribose 5-phosphate <=> D-Ribulose 5-phosphate  (cytosol)
   Genes: JB_bin_30_GM001768

11. Glucose 6 phosphate isomerase, EC 5.1.3.15, 5.3.1.9
   D-Glucose 6-phosphate <=> Beta D glucose 6 phosphate  (cytosol)
   Genes: JB_bin_30_GM001172

12. Beta-D-Glucose-6-phosphate NADP+ 1-oxoreductase, EC 1.1.1.363, 1.1.1.49
   Beta D glucose 6 phosphate + NADP+ => 6-phospho-D-glucono-1,5-lactone + H+ + NADPH  (cytosol)
   Genes: JB_bin_30_GM000636